Vitamin B6 metabolism in an organism or community that the file does not name
Subsystem of TBepi2754_SEED_model (celawson87/reverseEcology), a genome-scale metabolic model of an organism or community that the file does not name. It holds 7 reactions and 6 genes.
The model file names no subsystems; reactions are grouped by the subsystem or pathway that their identifiers have in BiGG, VMH, KEGG or MetaCyc, so a group may be only a fragment of its pathway.

- H2O + 4-(Phosphonooxy)-threonine -> 4-Hydroxy-L-threonine + H+ + Phosphate in the cytosol_0. O-Phospho-4-hydroxy-L-threonine phospho-lyase (adding water) (EC 4.2.3.1), encoded by kb|g.261652.CDS.748.
- H2O + Pyridoxamine phosphate + O2 -> Pyridoxal phosphate + NH3 + H2O2 in the cytosol_0. Pyridoxamine-5'-phosphate:oxygen oxidoreductase (deaminating) (EC 1.4.3.5), encoded by kb|g.261652.CDS.349.
- D-Ribulose5-phosphate + Glyceraldehyde3-phosphate + L-Glutamine -> 2 H+ + Pyridoxal phosphate + Phosphate + 3 H2O + L-Glutamate in the cytosol_0. rxn05144, encoded by kb|g.261652.CDS.878 or kb|g.261652.CDS.877.
- 4-(Phosphonooxy)-threonine + 2-Oxoglutarate <-> 2-Oxo-3-hydroxy-4-phosphobutanoate + L-Glutamate in the cytosol_0. O-Phospho-4-hydroxy-L-threonine:2-oxoglutarate aminotransferase (EC 2.6.1.52), encoded by kb|g.261652.CDS.350.
- D-Erythrose4-phosphate + H2O + NAD -> 2 H+ + NADH + 4-Phosphoerythronate in the cytosol_0. D-erythrose 4-phosphate:NAD+ oxidoreductase (EC 1.2.1.72), encoded by kb|g.261652.CDS.307.
- O2 + Pyridoxine phosphate -> Pyridoxal phosphate + H2O2 in the cytosol_0. Pyridoxine 5-phosphate:oxygen oxidoreductase (deaminating) (EC 1.4.3.5), encoded by kb|g.261652.CDS.349.
- H+ + 2-Amino-3-oxo-4-phosphonooxybutyrate -> CO2 + 3-Amino-2-oxopropyl phosphate in the cytosol_0. rxn05116, encoded by unknown gene.

Genes: kb|g.261652.CDS.748, kb|g.261652.CDS.349, kb|g.261652.CDS.878, kb|g.261652.CDS.877, kb|g.261652.CDS.307, kb|g.261652.CDS.350